One subsystem of BiGGr 562_34086, a genome-scale metabolic model of Escherichia coli (genome 562.34086): 14 reactions and 10 genes.
The model file names no subsystems; reactions are grouped by the subsystem or pathway that their identifiers have in BiGG, VMH, KEGG or MetaCyc, so a group may be only a fragment of its pathway.

1. homoserine O-succinyltransferase, EC 2.3.1.46
   L-homoserine + succinyl-CoA(5-) -> coenzyme A(4-) + O-succinyl-L-homoserinate(1-)  (cytosol)
   Genes: NAKBLPNE_00865

2. L-amino acid N-acyltransferase
   acetyl-CoA(4-) + L-methionine <-> N-acetyl-L-methionine(1-) + coenzyme A(4-) + hydron  (cytosol)
   Genes: NAKBLPNE_03771

3. O-succinylhomoserine lyase (L-cysteine), EC 2.5.1.48
   L-cysteine zwitterion + O-succinyl-L-homoserinate(1-) -> L-cystathionine + hydron + succinate(2-)  (cytosol)
   Genes: NAKBLPNE_00947

4. cystathionine b-lyase, EC 4.4.1.8
   L-cystathionine + water -> L-homocysteine zwitterion + ammonium + pyruvate  (cytosol)
   Genes: NAKBLPNE_02022 or NAKBLPNE_03958

5. homocysteine S-methyltransferase, EC 2.1.1, 2.1.1.10
   (S)-S-adenosyl-L-methionine + L-homocysteine zwitterion -> S-adenosyl-L-homocysteine zwitterion + hydron + L-methionine  (cytosol)
   Genes: GAP

6. S-adenosylhomocysteine nucleosidase, EC 3.2.2.9
   S-adenosyl-L-homocysteine zwitterion + water -> adenine + S-(5-deoxy-D-ribos-5-yl)-L-homocysteine  (cytosol)
   Genes: NAKBLPNE_00226

7. S-ribosylhomocysteine cleavage enzyme, EC 4.4.1.21
   S-(5-deoxy-D-ribos-5-yl)-L-homocysteine -> (S)-4,5-dihydroxypentane-2,3-dione + L-homocysteine zwitterion  (cytosol)
   Genes: NAKBLPNE_02434

8. autoinducer-2 kinase
   ATP(4-) + (S)-4,5-dihydroxypentane-2,3-dione -> ADP(3-) + (2S)-2-hydroxy-3,4-diketopentyl phosphate(2-) + hydron  (cytosol)
   Genes: NAKBLPNE_03832

9. 4,5-dihydroxy-2,3-pentanedione cyclization (spontaneous)
   (S)-4,5-dihydroxypentane-2,3-dione -> (2R,4S)-2-methyl-2,4-dihydroxydihydrofuran-3-one  (cytosol)
   Genes: none (spontaneous)

10. (2R,4S)-2-methyl-2,3,3,4-tetrahydroxytetrahydrofuran synthesis (spontaneous)
   water + (2R,4S)-2-methyl-2,4-dihydroxydihydrofuran-3-one -> (2R,4S)-2-methyltetrahydrofuran-2,3,3,4-tetrol  (cytosol)
   Genes: none (spontaneous)

11. Homocysteine Methyltransferase, EC 2.1.1.10
   L-homocysteine zwitterion + S-methyl-L-methionine -> hydron + 2 L-methionine  (cytosol)
   Genes: GAP

12. methionine adenosyltransferase, EC 2.5.1.6
   ATP(4-) + water + L-methionine -> (S)-S-adenosyl-L-methionine + hydrogenphosphate + diphosphate(3-)  (cytosol)
   Genes: NAKBLPNE_02175

13. methionine oxidation (spontaneous)
   hydrogen peroxide + L-methionine -> water + L-methionine (S)-S-oxide  (cytosol)
   Genes: none (spontaneous)

14. methionine oxidation 2 (spontaneous)
   hydrogen peroxide + L-methionine -> water + L-methionine (R)-S-oxide  (cytosol)
   Genes: none (spontaneous)

Genes: NAKBLPNE_00865, NAKBLPNE_02434, NAKBLPNE_02175, NAKBLPNE_00226, NAKBLPNE_02022, NAKBLPNE_03958, NAKBLPNE_00947, NAKBLPNE_03832, NAKBLPNE_03771, GAP

Subsystem: Methionine Metabolism